A KEGG organism pathway
Organism: Flavobacterium alkalisoli (Prokaryotes > Bacteria > Bacteroidota > Flavobacterium)
Derived from the reference map by orthology, which does not show that the pathway is active here.

Reaction sequence 1:
Step 1: ADP => dADP. dADP + Thioredoxin disulfide + H2O <=> Thioredoxin + ADP (R02017, EC 1.17.4.1). Catalysed by ribonucleoside-diphosphate reductase alpha chain: FUA48_02220; ribonucleoside-diphosphate reductase beta chain: FUA48_02225.
Step 2: dADP <=> dATP. ATP + dADP <=> ADP + dATP (R01137, EC 2.7.4.6). Catalysed by nucleoside-diphosphate kinase: FUA48_17950.
Step 3: New starting compound: GDP => dGDP. dGDP + Thioredoxin disulfide + H2O <=> GDP + Thioredoxin (R02019, EC 1.17.4.1). Catalysed by ribonucleoside-diphosphate reductase alpha chain: FUA48_02220; ribonucleoside-diphosphate reductase beta chain: FUA48_02225.
Step 4: dGDP <=> dGTP. ATP + dGDP <=> ADP + dGTP (R01857, EC 2.7.4.6). Catalysed by nucleoside-diphosphate kinase: FUA48_17950.
Step 5: New starting compound: CDP => dCDP. dCDP + Thioredoxin disulfide + H2O <=> Thioredoxin + CDP (R02024, EC 1.17.4.1). Catalysed by ribonucleoside-diphosphate reductase alpha chain: FUA48_02220; ribonucleoside-diphosphate reductase beta chain: FUA48_02225.
Step 6: dCDP <=> dCTP. ATP + dCDP <=> ADP + dCTP (R02326, EC 2.7.4.6). Catalysed by nucleoside-diphosphate kinase: FUA48_17950.
Step 7: New starting compound: UDP <=> dUDP. dUDP + Thioredoxin disulfide + H2O <=> Thioredoxin + UDP (R02018, EC 1.17.4.1). Catalysed by ribonucleoside-diphosphate reductase alpha chain: FUA48_02220; ribonucleoside-diphosphate reductase beta chain: FUA48_02225.
Step 8: dUDP <=> dUTP. ATP + dUDP <=> ADP + dUTP (R02331, EC 2.7.4.6). Catalysed by nucleoside-diphosphate kinase: FUA48_17950.

Reaction sequence 2:
Step 1: IMP => Xanthosine 5'-phosphate. IMP + NAD+ + H2O <=> Xanthosine 5'-phosphate + NADH + H+ (R01130, EC 1.1.1.205). Catalysed by IMP dehydrogenase: guaB (FUA48_15400).
Step 2: Xanthosine 5'-phosphate => GMP. ATP + Xanthosine 5'-phosphate + Ammonia <=> AMP + Diphosphate + GMP (R01230, EC 6.3.5.2). Catalysed by GMP synthase (glutamine-hydrolysing): guaA (FUA48_16560). Alternatively: ATP + Xanthosine 5'-phosphate + L-Glutamine + H2O <=> AMP + Diphosphate + GMP + L-Glutamate (R01231, EC 6.3.5.2). Catalysed by GMP synthase (glutamine-hydrolysing): guaA.
Step 3: GMP <=> GDP. ATP + GMP <=> ADP + GDP (R00332, EC 2.7.4.8). Catalysed by guanylate kinase: FUA48_04560.
Step 4: GDP <=> GTP. ATP + GDP <=> ADP + GTP (R00330, EC 2.7.4.6). Catalysed by nucleoside-diphosphate kinase: FUA48_17950.

Reaction sequence 3:
Step 1: UMP <=> UDP. ATP + UMP <=> ADP + UDP (R00158, EC 2.7.4.22). Catalysed by uridylate kinase: FUA48_05460.
Step 2: UDP <=> UTP. ATP + UDP <=> ADP + UTP (R00156, EC 2.7.4.6). Catalysed by nucleoside-diphosphate kinase: FUA48_17950.
Step 3: UTP => CTP. ATP + UTP + Ammonia <=> ADP + Orthophosphate + CTP (R00571, EC 6.3.4.2). Catalysed by CTP synthase: FUA48_16535. Alternatively: ATP + UTP + L-Glutamine + H2O <=> ADP + Orthophosphate + CTP + L-Glutamate (R00573, EC 6.3.4.2). Catalysed by CTP synthase: FUA48_16535.
Step 4: CTP <=> CDP. ATP + CDP <=> ADP + CTP (R00570, EC 2.7.4.6). Catalysed by nucleoside-diphosphate kinase: FUA48_17950.

Reaction sequence 4:
Step 1: IMP => N6-(1,2-Dicarboxyethyl)-AMP. GTP + IMP + L-Aspartate <=> GDP + Orthophosphate + N6-(1,2-Dicarboxyethyl)-AMP (R01135, EC 6.3.4.4). Catalysed by adenylosuccinate synthase: FUA48_17625.
Step 2: N6-(1,2-Dicarboxyethyl)-AMP => AMP. N6-(1,2-Dicarboxyethyl)-AMP <=> Fumarate + AMP (R01083, EC 4.3.2.2). Catalysed by adenylosuccinate lyase: purB (FUA48_15385).
Step 3: AMP <=> ADP. ATP + AMP <=> 2 ADP (R00127, EC 2.7.4.3). Catalysed by adenylate kinase: FUA48_07210.
Step 4: ADP <=> ATP. ATP + NDP <=> ADP + Nucleoside triphosphate (R00331, EC 2.7.4.6). Catalysed by nucleoside-diphosphate kinase: FUA48_17950.

Reaction sequence 5 (genes listed for only part of it):
Step 1: UDP <=> dUDP. Reaction R02018 (FUA48_02220, FUA48_02225), as in step 7 of reaction sequence 1.
Step 2: dUDP <=> dUTP. Reaction R02331 (FUA48_17950), as in step 8 of reaction sequence 1.
Step 3: dUTP => dUMP. dUTP + H2O <=> dUMP + Diphosphate (R02100, EC 3.6.1.23). Catalysed by dUTP diphosphatase: FUA48_03830.
Step 4: dUMP => dTMP. dUMP + 5,10-Methylenetetrahydrofolate <=> Dihydrofolate + dTMP (R02101, EC 2.1.1.45). Catalysed by thymidylate synthase: FUA48_06600.
Step 5: dTMP => dTDP. Reaction R02094. No gene is listed for this step.
Step 6: dTDP <=> dTTP. ATP + dTDP <=> ADP + dTTP (R02093, EC 2.7.4.6). Catalysed by nucleoside-diphosphate kinase: FUA48_17950.

Further reactions:
* IMP => Inosine. IMP + H2O <=> Inosine + Orthophosphate (R01126, EC 3.1.3.5). Catalysed by 5'-nucleotidase: FUA48_10285; 5'/3'-nucleotidase: surE (FUA48_06505).
* AMP => Adenosine. AMP + H2O <=> Adenosine + Orthophosphate (R00183, EC 3.1.3.5). Catalysed by 5'-nucleotidase: FUA48_10285; 5'/3'-nucleotidase: surE.
* GMP => Guanosine. GMP + H2O <=> Guanosine + Orthophosphate (R01227, EC 3.1.3.5). Catalysed by 5'-nucleotidase: FUA48_10285; 5'/3'-nucleotidase: surE.
* Adenine <=> AMP. AMP + Diphosphate <=> Adenine + 5-Phospho-alpha-D-ribose 1-diphosphate (R00190, EC 2.4.2.7). Catalysed by adenine phosphoribosyltransferase: FUA48_15690.
* Hypoxanthine => IMP. IMP + Diphosphate <=> Hypoxanthine + 5-Phospho-alpha-D-ribose 1-diphosphate (R01132, EC 2.4.2.8). Catalysed by hypoxanthine phosphoribosyltransferase: hpt (FUA48_07205).
* dGTP => Deoxyguanosine. dGTP + H2O <=> Deoxyguanosine + Triphosphate (R01856, EC 3.1.5.1). Catalysed by dGTPase: FUA48_02205.
* dGMP => Deoxyguanosine. dGMP + H2O <=> Deoxyguanosine + Orthophosphate (R01968, EC 3.1.3.5). Catalysed by 5'-nucleotidase: FUA48_10285; 5'/3'-nucleotidase: surE.
* Guanine => GMP. GMP + Diphosphate <=> Guanine + 5-Phospho-alpha-D-ribose 1-diphosphate (R01229, EC 2.4.2.8). Catalysed by hypoxanthine phosphoribosyltransferase: hpt.
* dGMP <=> dGDP. ATP + dGMP <=> ADP + dGDP (R02090, EC 2.7.4.8). Catalysed by guanylate kinase: FUA48_04560.
* Uracil => UMP. UMP + Diphosphate <=> Uracil + 5-Phospho-alpha-D-ribose 1-diphosphate (R00966, EC 2.4.2.9). Catalysed by uracil phosphoribosyltransferase: FUA48_03930; pyrimidine operon attenuation protein / uracil phosphoribosyltransferase: pyrR (FUA48_14365), FUA48_16765.
* UMP => Uridine. UMP + H2O <=> Uridine + Orthophosphate (R00963, EC 3.1.3.5). Catalysed by 5'-nucleotidase: FUA48_10285; 5'/3'-nucleotidase: surE.
* Uridine => UMP. ATP + Uridine <=> ADP + UMP (R00964, EC 2.7.1.48). Catalysed by uridine kinase: FUA48_00205.
* Uridine => UMP. GTP + Uridine <=> GDP + UMP (R00968, EC 2.7.1.48). Catalysed by uridine kinase: FUA48_00205.
* CMP => Cytidine. CMP + H2O <=> Cytidine + Orthophosphate (R00511, EC 3.1.3.5). Catalysed by 5'-nucleotidase: FUA48_10285; 5'/3'-nucleotidase: surE.
* Cytidine => CMP. ATP + Cytidine <=> ADP + CMP (R00513, EC 2.7.1.48). Catalysed by uridine kinase: FUA48_00205.
* CMP <=> CDP. ATP + CMP <=> ADP + CDP (R00512, EC 2.7.4.25). Catalysed by CMP/dCMP kinase: FUA48_11685.
* Cytidine => CMP. GTP + Cytidine <=> GDP + CMP (R00517, EC 2.7.1.48). Catalysed by uridine kinase: FUA48_00205.
* dCMP => dUMP. dCMP + H2O <=> dUMP + Ammonia (R01663, EC 3.5.4.12). Catalysed by dCMP deaminase: FUA48_02255.
* dUMP => Deoxyuridine. dUMP + H2O <=> Deoxyuridine + Orthophosphate (R02102, EC 3.1.3.5). Catalysed by 5'-nucleotidase: FUA48_10285; 5'/3'-nucleotidase: surE.
* Deoxyuridine => dUMP. ATP + Deoxyuridine <=> ADP + dUMP (R02099, EC 2.7.1.21). Catalysed by thymidine kinase: FUA48_05190.
* dCMP => Deoxycytidine. dCMP + H2O <=> Deoxycytidine + Orthophosphate (R01664, EC 3.1.3.5). Catalysed by 5'-nucleotidase: FUA48_10285; 5'/3'-nucleotidase: surE.
* Deoxycytidine => dCMP. ATP + Deoxycytidine <=> ADP + dCMP (R01666, EC 2.7.1.74). Catalysed by deoxyadenosine/deoxycytidine kinase: FUA48_06650.
* dCMP <=> dCDP. ATP + dCMP <=> ADP + dCDP (R01665, EC 2.7.4.25). Catalysed by CMP/dCMP kinase: FUA48_11685.
* dTMP => Thymidine. dTMP + H2O <=> Thymidine + Orthophosphate (R01569, EC 3.1.3.5). Catalysed by 5'-nucleotidase: FUA48_10285; 5'/3'-nucleotidase: surE.
* Thymidine => dTMP. ATP + Thymidine <=> ADP + dTMP (R01567, EC 2.7.1.21). Catalysed by thymidine kinase: FUA48_05190.
* dTTP => dTMP. dTTP + H2O <=> dTMP + Diphosphate (R11323, EC 3.6.1.-). Catalysed by nucleoside triphosphate pyrophosphatase: maf (FUA48_13595).
* Xanthine => Xanthosine 5'-phosphate. Xanthosine 5'-phosphate + Diphosphate <=> Xanthine + 5-Phospho-alpha-D-ribose 1-diphosphate (R02142, EC 2.4.2.8). Catalysed by hypoxanthine phosphoribosyltransferase: hpt.
* Xanthosine 5'-phosphate => Xanthosine. Xanthosine 5'-phosphate + H2O <=> Xanthosine + Orthophosphate (R02719, EC 3.1.3.5). Catalysed by 5'-nucleotidase: FUA48_10285; 5'/3'-nucleotidase: surE.
* UTP => UMP. UTP + H2O <=> UMP + Diphosphate (R00662, EC 3.6.1.-). Catalysed by nucleoside triphosphate pyrophosphatase: maf.
* CTP => CMP. CTP + H2O <=> CMP + Diphosphate (R00515, EC 3.6.1.-). Catalysed by nucleoside triphosphate pyrophosphatase: maf.
* XTP => Xanthosine 5'-phosphate. XTP + H2O <=> Xanthosine 5'-phosphate + Diphosphate (R02720, EC 3.6.1.66). Catalysed by XTP/dITP diphosphohydrolase: FUA48_15345.
* dIDP <=> dITP. ATP + dIDP <=> ADP + dITP (R03530, EC 2.7.4.6). Catalysed by nucleoside-diphosphate kinase: FUA48_17950.
* dITP => 2'-Deoxyinosine 5'-phosphate. dITP + H2O <=> 2'-Deoxyinosine 5'-phosphate + Diphosphate (R03531, EC 3.6.1.66). Catalysed by XTP/dITP diphosphohydrolase: FUA48_15345.
* 2'-Deoxyinosine 5'-phosphate => Deoxyinosine. 2'-Deoxyinosine 5'-phosphate + H2O <=> Deoxyinosine + Orthophosphate (R12958, EC 3.1.3.5). Catalysed by 5'-nucleotidase: FUA48_10285; 5'/3'-nucleotidase: surE.
* IDP <=> ITP. ATP + IDP <=> ADP + ITP (R00722, EC 2.7.4.6). Catalysed by nucleoside-diphosphate kinase: FUA48_17950.
* dAMP <=> dADP. ATP + dAMP <=> ADP + dADP (R01547, EC 2.7.4.3). Catalysed by adenylate kinase: FUA48_07210.
* dAMP => Deoxyadenosine. dAMP + H2O <=> Deoxyadenosine + Orthophosphate (R02088, EC 3.1.3.5). Catalysed by 5'-nucleotidase: FUA48_10285; 5'/3'-nucleotidase: surE.
* Deoxyadenosine => dAMP. ATP + Deoxyadenosine <=> ADP + dAMP (R02089, EC 2.7.1.76). Catalysed by deoxyadenosine/deoxycytidine kinase: FUA48_06650.

Name of this pathway: Nucleotide metabolism - Flavobacterium alkalisoli
KEGG pathway fak01232
Class: Pathway map

Modules complete in this genome:
* Adenine ribonucleotide biosynthesis, IMP => ADP,ATP (M00049)
* Guanine ribonucleotide biosynthesis, IMP => GDP,GTP (M00050)
* Pyrimidine ribonucleotide biosynthesis, UMP => UDP/UTP,CDP/CTP (M00052)
* Deoxyribonucleotide biosynthesis, ADP/GDP/CDP/UDP => dATP/dGTP/dCTP/dUTP (M00053)
